Organism: Saccharomyces cerevisiae
Category: Metabolite Pathway / Metabolic

Description
The biosynthesis of cardiolipin (CL) begins in the endoplasmic reticulum. Glycerone phosphate interacts with an NADPH resulting in the release of NADP and glycerol 3-phosphate. Glycerol 3-phosphate reacts with glycerol-3-phosphate O-acyltransferase resulting in the release of 1-acyl-sn-glycerol 3-phosphate (lysophosphatidic acid or LysoPA). The resulting compound reacts with an acyl-CoA via lysophosphatidate acyltransferase, resulting in the release of a phosphatidic acid (PA or 1,2-diacyl-sn-glycerol 3-phosphate). Phosphatidic acid is transported to the mitochondrial outer membrane. Once in, it gets transported into the mitochondrial inner membrane. The phosphatidic acid reacts with cytidine triphosphate through a phosphatidate cytidyltransferase resulting in the release of a CDP-diacylglycerol (CDP-DG). The resulting compound reacts with a glycerol 3-phosphate through a CDP-diacylglycerol-glycerol-3-phosphate 3-phosphatidyltransferase resulting in the release of cytidine monophosphate and phosphatidylglycerophosphate (PGP). PGP reacts with phosphatidylglycerophosphatase GEP4 resulting in the release of phosphatidylglycerol (PG). PG reacts with a CDP-DG through a cardiolipin synthase resulting in the release of CL and cytidine monophosphate. Cardiolipin remodelling begins with the removal of an acyl chain to form 1-monolysocardiolipin (1-MLCL) via the lipase Cld1p. This is followed by the enzyme Taz1p transferring an acyl chain from a phospholipid (e.g. phosphatidylcholine) to reform cardiolipin.

Reactions
1. Hydrogen Ion + Glycerone phosphate + NADPH => NADP + Glycerol 3-phosphate
2. (2E)-Hexadecenoyl-CoA + Glycerol 3-phosphate => Coenzyme A + 1-palmitoylglycerol 3-phosphate; catalysed by Glycerol-3-phosphate O-acyltransferase (GPT2, SCT1)
3. Palmityl-CoA + 1-palmitoylglycerol 3-phosphate => Coenzyme A + PA(14:1(11Z)/14:1(11Z)); catalysed by oleoyl-CoA: lysophosphatidate acyltransferase (LOA1, ALE1, TGL4, SLC1, TGL5)
4. Transport: PA(14:1(11Z)/14:1(11Z)) [Mitochondrial Outer Membrane] => PA(14:1(11Z)/14:1(11Z)) [Inner Membrane]; transporter: Ups1/Mdm35p heterodimer (UPS1, MDM35)
5. Transport: PA(14:1(11Z)/14:1(11Z)) [Endoplasmic Reticulum] => PA(14:1(11Z)/14:1(11Z)) [Mitochondrial Outer Membrane]; transporter: ERMES COMPLEX (MMM1, MDM12, MDM10, MDM34)
6. Cytidine triphosphate + PA(14:1(11Z)/14:1(11Z)) + Hydrogen Ion => Pyrophosphate + CDP-DG(14:1(11Z)/14:1(11Z)); catalysed by Phosphatidate cytidylyltransferase (CDS1, TAM41); EC 2.7.7.41
7. CDP-DG(14:1(11Z)/14:1(11Z)) + Glycerol 3-phosphate => Cytidine monophosphate + PGP(16:0/16:0) + Hydrogen Ion; catalysed by CDP-diacylglycerol--glycerol-3-phosphate 3-phosphatidyltransferase (PGS1); EC 2.7.8.5
8. Water + PGP(16:0/16:0) => PG(16:0/16:0) + Phosphate; catalysed by Phosphatidylglycerophosphatase GEP4, mitochondrial (GEP4); EC 3.1.3.27
9. CDP-DG(16:0/20:1(13Z)) + PG(16:0/16:0) => Cytidine monophosphate + CL(14:1(11Z)/14:1(11Z)/16:0/20:1(13Z)) + Hydrogen Ion; catalysed by Cardiolipin synthase (CMP-forming) (CRD1); EC 2.7.8.41
10. CL(14:1(11Z)/14:1(11Z)/16:0/20:1(13Z)) => CL(14:1(11Z)/14:1(11Z)/16:0/20:1(13Z)) (the change is not specified)
11. CL(14:1(11Z)/14:1(11Z)/16:0/20:1(13Z)) => 1-MLCL(0:0/16:0/16:0/16:0); catalysed by lipase Cldp1 (CENPK1137D_3078)
12. 1-MLCL(0:0/16:0/16:0/16:0) => 2-MLCL(16:0/16:0/16:0/0:0)
13. 2-MLCL(16:0/16:0/16:0/0:0) => 2-MLCL(16:0/16:0/16:0/0:0) (the change is not specified)
14. 2-MLCL(16:0/16:0/16:0/0:0) => CL(14:1(11Z)/14:1(11Z)/16:0/20:1(13Z)); catalysed by transacylase Taz1p (CENPK1137D_1833)

Proteins
Glycerol-3-phosphate O-acyltransferase 2 (GPT2, P36148); Glycerol-3-phosphate O-acyltransferase 1 (SCT1, P32784); acyl-CoA:lyso-phospholipid acyltransferase (ALE1, Q08548); Probable 1-acyl-sn-glycerol-3-phosphate acyltransferase (SLC1, P33333); Lipase 4 (TGL4, P36165); Lysophosphatidic acid:oleoyl-CoA acyltransferase 1 (LOA1, Q06508); Lipase 5 (TGL5, Q12043); CDP-diacylglycerol--glycerol-3-phosphate 3-phosphatidyltransferase (PGS1, P25578); Phosphatidate cytidylyltransferase, mitochondrial (TAM41, P53230); Phosphatidylglycerophosphatase GEP4, mitochondrial (GEP4, P38812); Protein UPS1, mitochondrial (UPS1, Q05776); Mitochondrial distribution and morphology protein 34 (MDM34, P53083); Phosphatidate cytidylyltransferase (CDS1, P38221); Mitochondrial distribution and morphology protein 35 (MDM35, O60200); Maintenance of mitochondrial morphology protein 1 (MMM1, P41800); Mitochondrial distribution and morphology protein 10 (MDM10, P18409); Mitochondrial distribution and morphology protein 12 (MDM12, Q92328); Cardiolipin synthase (CMP-forming) (CRD1, Q07560); lipase Cldp1 (CENPK1137D_3078, N1P9W4); transacylase Taz1p (CENPK1137D_1833, N1NWI7)

Metabolites
(2E)-Hexadecenoyl-CoA; 1-MLCL(0:0/16:0/16:0/16:0); 1-palmitoylglycerol 3-phosphate; 2-MLCL(16:0/16:0/16:0/0:0); CDP-DG(14:1(11Z)/14:1(11Z)); CDP-DG(16:0/20:1(13Z)); CL(14:1(11Z)/14:1(11Z)/16:0/20:1(13Z)); Coenzyme A; Cytidine monophosphate; Cytidine triphosphate; Glycerol 3-phosphate; Glycerone phosphate; Hydrogen Ion; NADP; NADPH; PA(14:1(11Z)/14:1(11Z)); PG(16:0/16:0); PGP(16:0/16:0); Palmityl-CoA; Phosphate; Pyrophosphate; Water

References
PMID 8196651, PMID 7961476, PMID 15210723, PMID 7476212, PMID 8789261, PMID 9169874, PMID 11544256, PMID 8196765, PMID 24374639, PMID 7608137, PMID 1332308, PMID 8972579, PMID 8203164

Pathway: Cardiolipin Biosynthesis CL(14:1(11Z)/14:1(11Z)/16:0/20:1(13Z)) (SMP0008537, PW009395)